Arginine and proline metabolism in an organism or community that the file does not name
Subsystem of SRR9219986.asm1 (Gibbons-Lab/2021_microbiome_course_data), a genome-scale metabolic model of an organism or community that the file does not name. It holds 59 reactions and 57 genes.
The model file names no subsystems; reactions are grouped by the subsystem or pathway that their identifiers have in BiGG, VMH, KEGG or MetaCyc, so a group may be only a fragment of its pathway.

1. Acetylornithine deacetylase (ACODA), EC 3.5.1.14, 3.5.1.16
   N2-Acetyl-L-ornithine + H2O => Acetate + Ornithine  (cytosol)
   Genes: k141_27_92 or k141_77_95
   Rhea 15941, 15942; KEGG R00669; MetaNetX MNXR95377

2. Ornithine carbamoyltransferase (OCBT), EC 2.1.3.3
   Carbamoyl phosphate + Ornithine <=> L-Citrulline + H+ + Phosphate  (cytosol)
   Genes: k141_55_117 or k141_55_121
   Rhea 19513, 19514; KEGG R01398; MetaNetX MNXR102137

3. Argininosuccinate synthase (ARGSS), EC 6.3.4.5
   L-Aspartate + ATP + L-Citrulline => AMP + N(omega)-(L-Arginino)succinate + H+ + Diphosphate  (cytosol)
   Genes: k141_165_99 or k141_77_98
   Rhea 10932, 10933; KEGG R01954; MetaNetX MNXR138060

4. Argininosuccinate lyase (ARGSL), EC 4.3.2.1
   N(omega)-(L-Arginino)succinate <=> L-Arginine + Fumarate  (cytosol)
   Genes: k141_165_99 or k141_77_98
   Rhea 24020, 24021; KEGG R01086; MetaNetX MNXR138059

5. Arginine decarboxylase (ARGDC), EC 4.1.1.19
   L-Arginine + H+ => Agmatine + CO2  (cytosol)
   Genes: k141_140_4 or k141_57_20
   Rhea 17641, 17642; KEGG R00566; MetaNetX MNXR95940

6. Agmatinase (AGMT), EC 3.5.3.11
   Agmatine + H2O => Putrescine + Urea  (cytosol)
   Genes: k141_57_22
   Rhea 13929, 13930; KEGG R01157; MetaNetX MNXR95554

7. Putrescine Transaminase (PTRCTA), EC 2.6.1.29, 2.6.1.82
   2-Oxoglutarate + Putrescine => 4-Aminobutanal + L-Glutamate  (cytosol)
   Genes: k141_165_5 or k141_75_24
   Rhea 23816, 23817; KEGG R01155; MetaNetX MNXR103337

8. Aminobutyraldehyde dehydrogenase (ABUTD), EC 1.2.1.-, 1.2.1.19, 1.2.1.3
   4-Aminobutanal + H2O + NAD+ => 4-Aminobutanoate + 2 H+ + NADH  (cytosol)
   Genes: k141_143_56 or k141_172_132 or k141_27_56 or k141_36_36 or k141_68_7
   Rhea 19105, 19106; KEGG R02549; MetaNetX MNXR95191

9. 4-aminobutyrate transaminase (ABTA), EC 2.6.1.19
   4-Aminobutanoate + 2-Oxoglutarate => L-Glutamate + Succinic semialdehyde  (cytosol)
   Genes: k141_172_134 or k141_27_58 or k141_75_24
   Rhea 23352, 23353; KEGG R01648; MetaNetX MNXR95186

10. N-acetylglutamate synthase (ACGS), EC 2.3.1.1
   Acetyl-CoA + L-Glutamate => N-Acetyl-L-glutamate + CoA + H+  (cytosol)
   Genes: k141_161_50 or k141_36_40
   Rhea 24292, 24293; KEGG R00259; MetaNetX MNXR95259

11. Acetylglutamate kinase (ACGK), EC 2.7.2.8
   N-Acetyl-L-glutamate + ATP => N-Acetyl-L-glutamyl 5-phosphate + ADP  (cytosol)
   Genes: k141_77_97
   Rhea 14629, 14630; KEGG R02649; MetaNetX MNXR95256

12. N-acetyl-g-glutamyl-phosphate reductase (AGPR), EC 1.2.1.38
   N-Acetyl-L-glutamate 5-semialdehyde + NADP+ + Phosphate <=> N-Acetyl-L-glutamyl 5-phosphate + H+ + NADPH  (cytosol)
   Genes: k141_77_96
   Rhea 21588, 21589; KEGG R03443; MetaNetX MNXR95530

13. Acetylornithine transaminase (ACOTA), EC 2.6.1.11
   N2-Acetyl-L-ornithine + 2-Oxoglutarate <=> N-Acetyl-L-glutamate 5-semialdehyde + L-Glutamate  (cytosol)
   Genes: k141_147_23 or k141_165_5 or k141_172_134 or k141_27_58 or k141_75_24
   Rhea 18049, 18050; KEGG R02283; MetaNetX MNXR95388

14. N-acetylornithine deacetylase (NACODA)
   N-Acetyl-L-glutamate 5-semialdehyde + H2O => Acetate + L-Glutamate 5-semialdehyde  (cytosol)
   Genes: k141_77_95
   Rhea 30503, 30504; MetaNetX MNXR101860

15. L-glutamate 5-semialdehyde dehydratase (spontaneous) (G5SADs)
   L-Glutamate 5-semialdehyde => 1-Pyrroline-5-carboxylate + H2O + H+  (cytosol)
   Genes: none (spontaneous)
   Rhea 28234, 28235; KEGG R03314; MetaNetX MNXR99897

16. 1-pyrroline-5-carboxylate dehydrogenase (P5CD), EC 1.2.1.88, 1.5.1.12
   1-Pyrroline-5-carboxylate + 2 H2O + NAD+ => L-Glutamate + H+ + NADH  (cytosol)
   Genes: k141_223_139
   Rhea 16417, 16418; KEGG R00707; MetaNetX MNXR102301

17. Glutamate 5-kinase (GLU5K), EC 2.7.2.11
   ATP + L-Glutamate => ADP + L-Glutamate 5-phosphate  (cytosol)
   Genes: k141_206_25 or k141_206_26
   Rhea 14877, 14878; KEGG R00239; MetaNetX MNXR100277

18. Glutamate-5-semialdehyde dehydrogenase (G5SD), EC 1.2.1.41
   L-Glutamate 5-phosphate + H+ + NADPH => L-Glutamate 5-semialdehyde + NADP+ + Phosphate  (cytosol)
   Genes: k141_206_25
   Rhea 19541, 19542; KEGG R03313; MetaNetX MNXR99896

19. Ornithine transaminase (ORNTA), EC 2.6.1.13
   2-Oxoglutarate + Ornithine <=> L-Glutamate 5-semialdehyde + L-Glutamate  (cytosol)
   Genes: k141_147_23 or k141_165_5 or k141_172_134
   Rhea 25160, 25161; KEGG R00667; MetaNetX MNXR102220

20. 2-keto-4-methylthiobutyrate transamination (UNK3), EC 2.6.1.5, 2.6.1.57
   2-keto-4-methylthiobutyrate + L-Glutamate => 2-Oxoglutarate + L-Methionine  (cytosol)
   Genes: k141_99_30
   Rhea 25796, 25797; KEGG R07396; MetaNetX MNXR95923

21. L erythro 4 Hydroxyglutamate2 oxoglutarate aminotransferase (EHGLAT), EC 2.6.1.23
   2-Oxoglutarate + L erythro 4 Hydroxyglutamate => 4 Hydroxy 2 oxoglutarate + L-Glutamate  (cytosol)
   Genes: k141_172_3 or k141_23_43 or k141_36_31 or k141_59_158 or k141_91_70 or k141_99_30
   MetaNetX MNXR97908

22. Succinylornithine transaminase (SOTA), EC 2.6.1.81
   2-Oxoglutarate + N2-Succinyl-L-ornithine => L-Glutamate + N2-Succinyl-L-glutamate 5-semialdehyde  (cytosol)
   Genes: k141_147_23 or k141_172_134
   Rhea 16953, 16954; KEGG R04217; MetaNetX MNXR104477

23. Succinylglutamic semialdehyde dehydrogenase (SGSAD), EC 1.2.1.71
   H2O + NAD+ + N2-Succinyl-L-glutamate 5-semialdehyde => 2 H+ + NADH + N2-Succinyl-L-glutamate  (cytosol)
   Genes: k141_172_132
   Rhea 10812, 10813; KEGG R05049; MetaNetX MNXR104368

24. Succinylglutamate desuccinylase (SGDS), EC 3.5.1.96
   H2O + N2-Succinyl-L-glutamate => L-Glutamate + Succinate  (cytosol)
   Genes: k141_172_130
   Rhea 15169, 15170; KEGG R00411; MetaNetX MNXR104362

25. Glutamate 5 semialdehyde dehydrogenase (G5SD2), EC 1.2.1.41
   L-Glutamate 5-phosphate + H+ + NADH => L-Glutamate 5-semialdehyde + NAD+ + Phosphate  (cytosol)
   Genes: k141_206_25
   MetaNetX MNXR99898

26. Pyrroline-5-carboxylate reductase (P5CR), EC 1.5.1.2
   1-Pyrroline-5-carboxylate + 2 H+ + NADPH => NADP+ + L-Proline  (cytosol)
   Genes: k141_79_20
   Rhea 14109, 14110; KEGG R01251; MetaNetX MNXR102302

27. Proline dehydrogenase (PROD2), EC 1.5.-.-, 1.5.99.8
   FAD + L-Proline => 1-Pyrroline-5-carboxylate + FADH2 + H+  (cytosol)
   Genes: k141_223_139
   Rhea 26124, 26125; KEGG R10507; MetaNetX MNXR103187

28. Pyrroline-5-carboxylate reductase(nadh) (P5CRx), EC 1.5.1.2, 1.5.99.8
   1-Pyrroline-5-carboxylate + 2 H+ + NADH => NAD+ + L-Proline  (cytosol)
   Genes: k141_79_20
   Rhea 14105, 14106; KEGG R01248; MetaNetX MNXR102303

29. Proline dehydrogenase (q8) (PROD3)
   L-Proline + Ubiquinone-8 => 1-Pyrroline-5-carboxylate + H+ + Ubiquinol-8  (cytosol)
   Genes: k141_223_139

30. PROR
   L-Proline <=> D-Proline + H+  (cytosol)

31. Succinate-semialdehyde dehydrogenase (NAD) (SSALx), EC 1.2.1.16, 1.2.1.24
   H2O + NAD+ + Succinic semialdehyde => 2 H+ + NADH + Succinate  (cytosol)
   Genes: k141_154_1 or k141_165_55 or k141_247_31 or k141_75_25
   Rhea 13217, 13218; KEGG R00713; MetaNetX MNXR104540

32. Succinate-semialdehyde dehydrogenase (NADP) (SSALy), EC 1.2.1.16, 1.2.1.79
   H2O + NADP+ + Succinic semialdehyde => 2 H+ + NADPH + Succinate  (cytosol)
   Genes: k141_154_1 or k141_247_31 or k141_58_58 or k141_75_25
   Rhea 13213, 13214; KEGG R00714; MetaNetX MNXR104541

33. Spermidine synthase (SPMS), EC 2.5.1.16
   S-Adenosylmethioninamine + Putrescine => 5-Methylthioadenosine + H+ + Spermidine  (cytosol)
   Genes: k141_119_236
   Rhea 12721, 12722; KEGG R01920; MetaNetX MNXR95860

34. Methylthioadenosine nucleosidase (MTAN), EC 3.2.2.16, 3.2.2.9
   5-Methylthioadenosine + H2O => 5-Methylthio-D-ribose + Adenine  (cytosol)
   Genes: k141_221_25
   Rhea 13617, 13618; KEGG R01401; MetaNetX MNXR101744

35. 5-methylthioribose kinase (MTRK), EC 2.7.1.100
   5-Methylthio-D-ribose + ATP => 5-Methylthio-5-deoxy-D-ribose 1-phosphate + ADP + H+  (cytosol)
   Rhea 22312, 22313; KEGG R04143; MetaNetX MNXR101760

36. 5-methylthioribose-1-phosphate isomerase (MTRI), EC 5.3.1.23
   5-Methylthio-5-deoxy-D-ribose 1-phosphate <=> 5-Methylthio-5-deoxy-D-ribulose 1-phosphate  (cytosol)
   Rhea 19989, 19990; KEGG R04420; MetaNetX MNXR101759

37. 5-Methylthio-5-deoxy-D-ribulose 1-phosphate dehydratase (MDRPD), EC 4.2.1.109
   5-Methylthio-5-deoxy-D-ribulose 1-phosphate => 2,3-diketo-5-methylthio-1-phosphopentane + H2O  (cytosol)
   Rhea 15549, 15550; KEGG R07392; MetaNetX MNXR125830

38. Glutathionylspermidine synthetase (GSPMDS), EC 6.3.1.8, 6.3.1.9
   ATP + Reduced glutathione + Spermidine => ADP + Glutathionylspermidine + H+ + Phosphate  (cytosol)
   Genes: k141_33_76
   Rhea 21272, 21273; KEGG R01917; MetaNetX MNXR100438

39. Glutathionylspermidine amidase (GSPMDA), EC 3.5.1.-, 3.5.1.78
   Glutathionylspermidine + H2O => Reduced glutathione + Spermidine  (cytosol)
   Genes: k141_33_76
   Rhea 17173, 17174; KEGG R01918; MetaNetX MNXR100437

40. Arginine deiminase (ARGDI), EC 3.5.3.6
   L-Arginine + H2O => L-Citrulline + Ammonium  (cytosol)
   Genes: k141_55_119
   Rhea 19597, 19598; KEGG R00552; MetaNetX MNXR95941

41. Ornithine carbamoyltransferase  catabolic (OCBT2i)
   L-Citrulline + H+ + Phosphate => Carbamoyl phosphate + Ornithine  (cytosol)
   Genes: k141_55_117

42. Ornithine Decarboxylase (ORNDC), EC 4.1.1.17
   H+ + Ornithine => CO2 + Putrescine  (cytosol)
   Genes: k141_161_29 or k141_180_3 or k141_59_86
   Rhea 22964, 22965; KEGG R00670; MetaNetX MNXR102209

43. Arginine racemase (ARGR)
   L-Arginine <=> D-Arginine  (cytosol)
   Genes: k141_99_29

44. Arginine succinyltransferase (AST), EC 2.3.1.109
   L-Arginine + Succinyl-CoA => CoA + H+ + N2-Succinyl-L-arginine  (cytosol)
   Genes: k141_172_133
   Rhea 15185, 15186; KEGG R00832; MetaNetX MNXR96115

45. Succinylarginine dihydrolase (SADH), EC 3.5.3.23
   2 H2O + 2 H+ + N2-Succinyl-L-arginine => CO2 + 2 Ammonium + N2-Succinyl-L-ornithine  (cytosol)
   Genes: k141_172_131
   Rhea 19533, 19534; KEGG R04189; MetaNetX MNXR104239

46. Adenosylmethionine decarboxylase (ADMDC), EC 4.1.1.50
   S-Adenosyl-L-methionine + H+ => S-Adenosylmethioninamine + CO2  (cytosol)
   Genes: k141_119_235
   Rhea 15981, 15982; KEGG R00178; MetaNetX MNXR95455

47. Aminopeptidase (pro-gly) (AMPTASEPG)
   H2O + L-Prolinylglycine => Glycine + L-Proline  (cytosol)
   Genes: k141_206_31 or k141_210_20 or k141_55_127 or k141_91_66
   Rhea 28799, 28800; MetaNetX MNXR95829

48. Arginine decarboxylase (ARGDCpp), EC 4.1.1.19
   L-Arginine + H+ => Agmatine + CO2  (periplasm)
   Genes: k141_57_20
   Rhea 17641, 17642; KEGG R00566; MetaNetX MNXR95940

49. Carbamoyl-phosphate synthase (glutamine-hydrolysing) (CBPS), EC 6.3.5.5
   2 ATP + L-Glutamine + H2O + Bicarbonate => 2 ADP + Carbamoyl phosphate + L-Glutamate + 2 H+ + Phosphate  (cytosol)
   Genes: k141_119_148 or k141_119_149 or k141_55_114 or (k141_119_148 and k141_119_149)
   Rhea 18633, 18634; KEGG R00575; MetaNetX MNXR96485

50. Oxoarginine decarboxylase (OARGDC), EC 4.1.1.75
   2-Oxoarginine + H+ => CO2 + 4-Guanidinobutanal  (cytosol)
   Rhea 11340, 11341; KEGG R03178; MetaNetX MNXR102132

51. 4 Guanidinobutanoate (GDBTALDH), EC 1.2.1.54
   4-Guanidinobutanal + H2O + NAD+ => 4 Guanidinobutanoate + 2 H+ + NADH  (cytosol)
   Genes: k141_27_56
   Rhea 14381, 14382; KEGG R03177; MetaNetX MNXR100083

52. 4-Guanidinobutanoate amidinohydrolase (GUDBUTNAH), EC 3.5.3.7
   4 Guanidinobutanoate + H2O => 4-Aminobutanoate + Urea  (cytosol)
   Genes: k141_57_22
   Rhea 19501, 19502; KEGG R01990; MetaNetX MNXR100467

53. L hydroxyproline reductase  NAD (HPROa), EC 1.5.1.12, 1.5.1.2
   L 1 Pyrroline 3 hydroxy 5 carboxylate + 2 H+ + NADH => Trans 4 Hydroxy L proline + NAD+  (cytosol)
   Genes: k141_79_20
   KEGG R03291; MetaNetX MNXR100698

54. L hydroxyproline reductase  NADP (HPROb), EC 1.5.1.12, 1.5.1.2
   L 1 Pyrroline 3 hydroxy 5 carboxylate + 2 H+ + NADPH <=> Trans 4 Hydroxy L proline + NADP+  (cytosol)
   Genes: k141_79_20
   KEGG R03293; MetaNetX MNXR100699

55. Trans-4-Hydroxy-L-proline:NAD+ 5-oxidoreductase Arginine and proline metabolism EC:1.5.1.2 (HPROx), EC 1.5.1.12
   Trans 4 Hydroxy L proline + NAD+ <=> L 1 Pyrroline 3 hydroxy 5 carboxylate + 2 H+ + NADH  (cytosol)
   Genes: k141_223_139
   KEGG R03291; MetaNetX MNXR100698

56. L-1-pyrroline-3-hydroxy-5-carboxylate dehydrogenase (PHCD), EC 1.2.1.88, 1.5.1.12
   L 1 Pyrroline 3 hydroxy 5 carboxylate + 2 H2O + NAD+ => L erythro 4 Hydroxyglutamate + H+ + NADH  (cytosol)
   Genes: k141_223_139
   Rhea 31155, 31156; KEGG R04444; MetaNetX MNXR102616

57. PY5CCR
   L 1 Pyrroline 3 hydroxy 5 carboxylate + NADH + 2 H+ => Trans 4 Hydroxy L proline + NAD+  (cytosol)
   Genes: k141_79_20

58. PY5CCR2
   L 1 Pyrroline 3 hydroxy 5 carboxylate + NADPH + 2 H+ => Trans 4 Hydroxy L proline + NADP+  (cytosol)
   Genes: k141_79_20

59. PY5CDHE
   L 1 Pyrroline 3 hydroxy 5 carboxylate + 2 H2O + NADP+ => L erythro 4 Hydroxyglutamate + H+ + NADPH  (cytosol)
   Genes: k141_223_139